One subsystem of SRR9220158.asm1 (Gibbons-Lab/2021_microbiome_course_data), a genome-scale metabolic model of an organism or community that the file does not name: 161 reactions and 29 genes.
The model file names no subsystems; reactions are grouped by the subsystem or pathway that their identifiers have in BiGG, VMH, KEGG or MetaCyc, so a group may be only a fragment of its pathway.

1. 2 acyl acyl carrier protein glycerophospho glycerol acyltransferase  n C160
   2-Acyl-sn-glycero-3-phosphoglycerol (n-C16:1) + Cis-hexadec-9-enoyl-[acyl-carrier protein] (n-C16:1) -> Acyl carrier protein + Phosphatidylglycerol (dihexadec-9-enoyl, n-C16:1)  (cytosol)
   Genes: k141_114_165

2. 2 acyl acyl carrier protein glycerophospho glycerol acyltransferase  n C160
   2-Acyl-sn-glycero-3-phosphoethanolamine (n-C16:1) + Cis-hexadec-9-enoyl-[acyl-carrier protein] (n-C16:1) -> Acyl carrier protein + Phosphatidylethanolamine (dihexadec-9enoyl, n-C16:1)  (cytosol)
   Genes: k141_114_165

3. 2-acyl-glycerophospho-ethanolamine acyltransferase (n-C14:0)
   2-Acyl-sn-glycero-3-phosphoethanolamine (n-C14:0) + ATP + Tetradecanoate (n-C14:0) -> AMP + Phosphatidylethanolamine (ditetradecanoyl, n-C14:0) + Diphosphate  (cytosol)
   Genes: k141_114_164

4. 2-acyl-glycerophospho-ethanolamine acyltransferase (n-C16:0), EC 2.3.1.40
   2-Acyl-sn-glycero-3-phosphoethanolamine (n-C16:0) + ATP + Hexadecanoate (n-C16:0) -> AMP + Phosphatidylethanolamine (dihexadecanoyl, n-C16:0) + Diphosphate  (cytosol)
   Genes: k141_114_164

5. 2-acyl-glycerophospho-ethanolamine acyltransferase (n-C18:0), EC 2.3.1.40
   2-Acyl-sn-glycero-3-phosphoethanolamine (n-C18:0) + ATP + Octadecanoate (n-C18:0) -> AMP + Phosphatidylethanolamine (dioctadecanoyl, n-C18:0) + Diphosphate  (cytosol)
   Genes: k141_114_164

6. 2-acyl-glycerophospho-ethanolamine acyltransferase (n-C18:1)
   2-Acyl-sn-glycero-3-phosphoethanolamine (n-C18:1) + ATP + Octadecenoate (n-C18:1) -> AMP + Phosphatidylethanolamine (dioctadec-11-enoyl, n-C18:1) + Diphosphate  (cytosol)
   Genes: k141_114_164

7. 2-acyl-glycerophospho-glycerol acyltransferase (n-C14:0)
   2-Acyl-sn-glycero-3-phosphoglycerol (n-C14:0) + ATP + Tetradecanoate (n-C14:0) -> AMP + Phosphatidylglycerol (ditetradecanoyl, n-C14:0) + Diphosphate  (cytosol)
   Genes: k141_114_164

8. 2-acyl-glycerophospho-glycerol acyltransferase (n-C16:0)
   2-Acyl-sn-glycero-3-phosphoglycerol (n-C16:0) + ATP + Hexadecanoate (n-C16:0) -> AMP + Phosphatidylglycerol (dihexadecanoyl, n-C16:0) + Diphosphate  (cytosol)
   Genes: k141_114_164

9. 2-acyl-glycerophospho-glycerol acyltransferase (n-C18:0)
   2-Acyl-sn-glycero-3-phosphoglycerol (n-C18:0) + ATP + Octadecanoate (n-C18:0) -> AMP + Phosphatidylglycerol (dioctadecanoyl, n-C18:0) + Diphosphate  (cytosol)
   Genes: k141_114_164

10. 2-acyl-glycerophospho-glycerol acyltransferase (n-C18:1)
   2-Acyl-sn-glycero-3-phosphoglycerol (n-C18:1) + ATP + Octadecenoate (n-C18:1) -> AMP + Phosphatidylglycerol (dioctadec-11-enoyl, n-C18:1) + Diphosphate  (cytosol)
   Genes: k141_114_164

11. Acyl-(acyl carrier protein):phosphate acyltransferase (C12:0)
   Dodecanoyl-ACP (n-C12:0ACP) + H+ + Phosphate -> Acyl carrier protein + Dodecanoly-phosphate (n-C12:0)  (cytosol)
   Genes: k141_164_6 or (k141_164_2 and k141_164_6)

12. Acyl-phosphate:glycerol-3-phosphate acyltransferase (C12:0)
   Dodecanoly-phosphate (n-C12:0) + Glycerol 3-phosphate -> 1-dodecanoyl-sn-glycerol 3-phosphate + H+ + Phosphate  (cytosol)
   Genes: k141_137_49

13. 1-tetradecanoyl-sn-glycerol 3-phosphate O-acyltransferase (n-C12:0), EC 2.3.1.51
   1-dodecanoyl-sn-glycerol 3-phosphate + Dodecanoyl-ACP (n-C12:0ACP) -> Acyl carrier protein + 1,2-didodecanoyl-sn-glycerol 3-phosphate  (cytosol)
   Genes: k141_137_12

14. CDP-diacylglycerol synthetase (n-C12:0), EC 2.7.7.41
   CTP + H+ + 1,2-didodecanoyl-sn-glycerol 3-phosphate -> CDP-1,2-didodecanoylglycerol + Diphosphate  (cytosol)
   Genes: k141_196_50 or k141_78_27

15. CDP-Diacylglycerol pyrophostatase (n-C12:0), EC 3.6.1.26
   CDP-1,2-didodecanoylglycerol + H2O -> CMP + 2 H+ + 1,2-didodecanoyl-sn-glycerol 3-phosphate  (cytosol)
   Genes: k141_71_85

16. Phosphatidate phosphatase (n-C12:0)
   H2O + 1,2-didodecanoyl-sn-glycerol 3-phosphate -> 1,2-Diacyl-sn-glycerol (didodecanoyl, n-C12:0) + Phosphate  (cytosol)
   Genes: k141_196_121

17. Diacylglycerol kinase (n-C12:0)
   1,2-Diacyl-sn-glycerol (didodecanoyl, n-C12:0) + ATP -> ADP + H+ + 1,2-didodecanoyl-sn-glycerol 3-phosphate  (cytosol)
   Genes: k141_181_37

18. Phosphatidylglycerol synthase (n-C12:0), EC 2.7.8.5
   CDP-1,2-didodecanoylglycerol + Glycerol 3-phosphate -> CMP + H+ + Phosphatidylglycerophosphate (didodecanoyl, n-C12:0)  (cytosol)
   Genes: k141_208_297

19. Phosphatidylglycerol phosphate phosphatase (n-C14:0), EC 3.1.3.27
   H2O + Phosphatidylglycerophosphate (didodecanoyl, n-C12:0) -> Phosphatidylglycerol (didodecanoyl, n-C12:0) + Phosphate  (cytosol)
   Genes: k141_196_121 or k141_77_76

20. Phosphatidylserine syntase (n-C12:0), EC 2.7.8.8
   CDP-1,2-didodecanoylglycerol + L-Serine -> CMP + H+ + Phosphatidylserine (didodecanoyl, n-C12:0)  (cytosol)
   Genes: k141_22_3

21. Phosphatidylserine decarboxylase (n-C12:0), EC 4.1.1.65
   H+ + Phosphatidylserine (didodecanoyl, n-C12:0) -> CO2 + Phosphatidylethanolamine (didodecanoyl, n-C12:0)  (cytosol)
   Genes: k141_181_151

22. Acylphosphatase (C12:0)
   Dodecanoly-phosphate (n-C12:0) + H2O -> Dodecanoate (n-C12:0) + 2 H+ + Phosphate  (cytosol)
   Genes: k141_191_99

23. 2-acyl-glycerophospho-ethanolamine acyltransferase (n-C12:0)
   2-Acyl-sn-glycero-3-phosphoethanolamine (n-C12:0) + ATP + Dodecanoate (n-C12:0) -> AMP + Phosphatidylethanolamine (didodecanoyl, n-C12:0) + Diphosphate  (cytosol)
   Genes: k141_114_164

24. 2-acyl-glycerophospho-glycerol acyltransferase (n-C12:0)
   2-Acyl-sn-glycero-3-phosphoglycerol (n-C12:0) + ATP + Dodecanoate (n-C12:0) -> AMP + Phosphatidylglycerol (didodecanoyl, n-C12:0) + Diphosphate  (cytosol)
   Genes: k141_114_164

25. Acyl-(acyl carrier protein):phosphate acyltransferase (C14:1)
   H+ + Phosphate + Cis-tetradec-7-enoyl-[acyl-carrier protein] (n-C14:1) -> Acyl carrier protein + Tetradecanoyl-phosphate (n-C14:1)  (cytosol)
   Genes: k141_164_6 or (k141_164_2 and k141_164_6)

26. Acyl-phosphate:glycerol-3-phosphate acyltransferase (C14:1)
   Glycerol 3-phosphate + Tetradecanoyl-phosphate (n-C14:1) -> 1-tetradec-7-enoyl-sn-glycerol 3-phosphate + H+ + Phosphate  (cytosol)
   Genes: k141_137_49

27. 1-tetradec-7-enoyl-sn-glycerol 3-phosphate O-acyltransferase (n-C14:1), EC 2.3.1.51
   1-tetradec-7-enoyl-sn-glycerol 3-phosphate + Cis-tetradec-7-enoyl-[acyl-carrier protein] (n-C14:1) -> Acyl carrier protein + 1,2-ditetradec-7-enoyl-sn-glycerol 3-phosphate  (cytosol)
   Genes: k141_137_12

28. CDP-diacylglycerol synthetase (n-C14:1), EC 2.7.7.41
   CTP + H+ + 1,2-ditetradec-7-enoyl-sn-glycerol 3-phosphate -> CDP-1,2-ditetradec-7-enoylglycerol + Diphosphate  (cytosol)
   Genes: k141_196_50 or k141_78_27

29. CDP-Diacylglycerol pyrophostatase (n-C14:1), EC 3.6.1.26
   CDP-1,2-ditetradec-7-enoylglycerol + H2O -> CMP + 2 H+ + 1,2-ditetradec-7-enoyl-sn-glycerol 3-phosphate  (cytosol)
   Genes: k141_71_85

30. Phosphatidate phosphatase (n-C14:1)
   H2O + 1,2-ditetradec-7-enoyl-sn-glycerol 3-phosphate -> 1,2-Diacyl-sn-glycerol (ditetradec-7-enoyl, n-C14:1) + Phosphate  (cytosol)
   Genes: k141_196_121

31. Diacylglycerol kinase (n-C14:1)
   1,2-Diacyl-sn-glycerol (ditetradec-7-enoyl, n-C14:1) + ATP -> ADP + H+ + 1,2-ditetradec-7-enoyl-sn-glycerol 3-phosphate  (cytosol)
   Genes: k141_181_37

32. Phosphatidylglycerol synthase (n-C14:1)
   CDP-1,2-ditetradec-7-enoylglycerol + Glycerol 3-phosphate -> CMP + H+ + Phosphatidylglycerophosphate (ditetradec-7-enoyl, n-C14:1)  (cytosol)
   Genes: k141_208_297

33. Phosphatidylglycerol phosphate phosphatase (n-C14:1)
   H2O + Phosphatidylglycerophosphate (ditetradec-7-enoyl, n-C14:1) -> Phosphatidylglycerol (ditetradec-7-enoyl, n-C14:1) + Phosphate  (cytosol)
   Genes: k141_196_121 or k141_77_76

34. Phosphatidylserine syntase (n-C14:1)
   CDP-1,2-ditetradec-7-enoylglycerol + L-Serine -> CMP + H+ + Phosphatidylserine (ditetradec-7-enoyl, n-C14:1)  (cytosol)
   Genes: k141_22_3

35. Phosphatidylserine decarboxylase (n-C14:1)
   H+ + Phosphatidylserine (ditetradec-7-enoyl, n-C14:1) -> CO2 + Phosphatidylethanolamine (ditetradec-7-enoyl, n-C14:1)  (cytosol)
   Genes: k141_181_151

36. Acylphosphatase (C14:1)
   H2O + Tetradecanoyl-phosphate (n-C14:1) -> 2 H+ + Phosphate + Tetradecenoate (n-C14:1)  (cytosol)
   Genes: k141_191_99

37. 2-acyl-glycerophospho-ethanolamine acyltransferase (n-C14:1)
   2-Acyl-sn-glycero-3-phosphoethanolamine (n-C14:1) + ATP + Tetradecenoate (n-C14:1) -> AMP + Phosphatidylethanolamine (ditetradec-7-enoyl, n-C14:1) + Diphosphate  (cytosol)
   Genes: k141_114_164

38. 2-acyl-glycerophospho-glycerol acyltransferase (n-C14:1)
   2-Acyl-sn-glycero-3-phosphoglycerol (n-C14:1) + ATP + Tetradecenoate (n-C14:1) -> AMP + Phosphatidylglycerol (ditetradec-7-enoyl, n-C14:1) + Diphosphate  (cytosol)
   Genes: k141_114_164

39. Acyl-(acyl carrier protein):phosphate acyltransferase (C16:1)
   H+ + Cis-hexadec-9-enoyl-[acyl-carrier protein] (n-C16:1) + Phosphate -> Acyl carrier protein + Hexadecanoyl-phosphate (n-C16:1)  (cytosol)
   Genes: k141_164_6 or (k141_164_2 and k141_164_6)

40. Acyl-phosphate:glycerol-3-phosphate acyltransferase (C16:1)
   Glycerol 3-phosphate + Hexadecanoyl-phosphate (n-C16:1) -> 1-hexadec-9-enoyl-sn-glycerol 3-phosphate + H+ + Phosphate  (cytosol)
   Genes: k141_137_49

41. 1-hexadec-7-enoyl-sn-glycerol 3-phosphate O-acyltransferase (n-C16:1), EC 2.3.1.51
   1-hexadec-9-enoyl-sn-glycerol 3-phosphate + Cis-hexadec-9-enoyl-[acyl-carrier protein] (n-C16:1) -> Acyl carrier protein + 1,2-dihexadec-9-enoyl-sn-glycerol 3-phosphate  (cytosol)
   Genes: k141_137_12

42. CDP-diacylglycerol synthetase (n-C16:1), EC 2.7.7.41
   CTP + H+ + 1,2-dihexadec-9-enoyl-sn-glycerol 3-phosphate -> CDP-1,2-dihexadec-9-enoylglycerol + Diphosphate  (cytosol)
   Genes: k141_196_50 or k141_78_27

43. CDP-Diacylglycerol pyrophostatase (n-C16:1), EC 3.6.1.26
   CDP-1,2-dihexadec-9-enoylglycerol + H2O -> CMP + 2 H+ + 1,2-dihexadec-9-enoyl-sn-glycerol 3-phosphate  (cytosol)
   Genes: k141_71_85

44. Phosphatidate phosphatase (n-C16:1)
   H2O + 1,2-dihexadec-9-enoyl-sn-glycerol 3-phosphate -> 1,2-Diacyl-sn-glycerol (dihexadec-9-enoyl, n-C16:1) + Phosphate  (cytosol)
   Genes: k141_196_121

45. Diacylglycerol kinase (n-C16:1)
   1,2-Diacyl-sn-glycerol (dihexadec-9-enoyl, n-C16:1) + ATP -> ADP + H+ + 1,2-dihexadec-9-enoyl-sn-glycerol 3-phosphate  (cytosol)
   Genes: k141_181_37

46. Phosphatidylglycerol synthase (n-C16:1), EC 2.7.8.5
   CDP-1,2-dihexadec-9-enoylglycerol + Glycerol 3-phosphate -> CMP + H+ + Phosphatidylglycerophosphate (dihexadec-9-enoyl, n-C16:1)  (cytosol)
   Genes: k141_208_297

47. Phosphatidylglycerol phosphate phosphatase (n-C16:1), EC 3.1.3.27
   H2O + Phosphatidylglycerophosphate (dihexadec-9-enoyl, n-C16:1) -> Phosphatidylglycerol (dihexadec-9-enoyl, n-C16:1) + Phosphate  (cytosol)
   Genes: k141_196_121 or k141_77_76

48. Phosphatidylserine syntase (n-C16:1), EC 2.7.8.8
   CDP-1,2-dihexadec-9-enoylglycerol + L-Serine -> CMP + H+ + Phosphatidylserine (dihexadec-9-enoyl, n-C16:1)  (cytosol)
   Genes: k141_22_3

49. Phosphatidylserine decarboxylase (n-C16:1), EC 4.1.1.65
   H+ + Phosphatidylserine (dihexadec-9-enoyl, n-C16:1) -> CO2 + Phosphatidylethanolamine (dihexadec-9enoyl, n-C16:1)  (cytosol)
   Genes: k141_181_151

50. Acylphosphatase (C16:1)
   H2O + Hexadecanoyl-phosphate (n-C16:1) -> 2 H+ + Hexadecenoate (n-C16:1) + Phosphate  (cytosol)
   Genes: k141_191_99

51. 2-acyl-glycerophospho-ethanolamine acyltransferase (n-C16:1)
   2-Acyl-sn-glycero-3-phosphoethanolamine (n-C16:1) + ATP + Hexadecenoate (n-C16:1) -> AMP + Phosphatidylethanolamine (dihexadec-9enoyl, n-C16:1) + Diphosphate  (cytosol)
   Genes: k141_114_164

52. 2-acyl-glycerophospho-glycerol acyltransferase (n-C16:1)
   2-Acyl-sn-glycero-3-phosphoglycerol (n-C16:1) + ATP + Hexadecenoate (n-C16:1) -> AMP + Phosphatidylglycerol (dihexadec-9-enoyl, n-C16:1) + Diphosphate  (cytosol)
   Genes: k141_114_164

53. Aldose reductase (acetol)
   Acetol cytosol + H+ + NADH -> (R)-Propane-1,2-diol + NAD+  (cytosol)
   Genes: k141_71_116

54. Glycerophosphodiester phosphodiesterase (Glycerophosphocholine), EC 3.1.4.2, 3.1.4.46
   Sn-Glycero-3-phosphocholine + H2O -> Choline + Glycerol 3-phosphate + H+  (cytosol)
   Genes: k141_144_10 or k141_46_105

55. Glycerol-3-phosphate acyltransferase (C12:0), EC 2.3.1.15
   Dodecanoyl-ACP (n-C12:0ACP) + Glycerol 3-phosphate -> 1-dodecanoyl-sn-glycerol 3-phosphate + Acyl carrier protein  (cytosol)
   Genes: k141_164_6 or k141_181_36 or (k141_164_2 and k141_181_36)

56. Glycerol-3-phosphate acyltransferase (C14:1), EC 2.3.1.15
   Glycerol 3-phosphate + Cis-tetradec-7-enoyl-[acyl-carrier protein] (n-C14:1) -> 1-tetradec-7-enoyl-sn-glycerol 3-phosphate + Acyl carrier protein  (cytosol)
   Genes: k141_181_36 or (k141_164_2 and k141_181_36)

57. Glycerol-3-phosphate acyltransferase (C16:1), EC 2.3.1.15
   Glycerol 3-phosphate + Cis-hexadec-9-enoyl-[acyl-carrier protein] (n-C16:1) -> 1-hexadec-9-enoyl-sn-glycerol 3-phosphate + Acyl carrier protein  (cytosol)
   Genes: k141_164_6 or k141_181_36 or (k141_164_2 and k141_181_36)

58. Glycerol 3 phosphate dehydrogenase  NAD, EC 1.1.1.8, 1.1.1.94
   Dihydroxyacetone phosphate + H+ + NADH <-> Glycerol 3-phosphate + NAD+  (cytosol)
   Genes: k141_120_46

59. Glycerol 3 phosphate dehydrogenase  menaquinone 7
   Glycerol 3-phosphate + Menaquinone 7 -> Dihydroxyacetone phosphate + Menaquinol 7  (cytosol)
   Genes: k141_46_131

60. Phosphatidylglycerol synthase (n-C14:0)
   CDP-1,2-ditetradecanoylglycerol + Glycerol 3-phosphate -> CMP + H+ + Phosphatidylglycerophosphate (ditetradecanoyl, n-C14:0)  (cytosol)
   Genes: k141_208_297

61. Phosphatidylglycerol phosphate phosphatase (n-C14:0)
   H2O + Phosphatidylglycerophosphate (ditetradecanoyl, n-C14:0) -> Phosphatidylglycerol (ditetradecanoyl, n-C14:0) + Phosphate  (cytosol)
   Genes: k141_196_121 or k141_77_76

62. Phosphatidylglycerol synthase (n-C16:0), EC 2.7.8.5
   CDP-1,2-dihexadecanoylglycerol + Glycerol 3-phosphate -> CMP + H+ + Phosphatidylglycerophosphate (dihexadecanoyl, n-C16:0)  (cytosol)
   Genes: k141_208_297

63. Phosphatidylglycerol phosphate phosphatase (n-C16:0), EC 3.1.3.27
   H2O + Phosphatidylglycerophosphate (dihexadecanoyl, n-C16:0) -> Phosphatidylglycerol (dihexadecanoyl, n-C16:0) + Phosphate  (cytosol)
   Genes: k141_196_121 or k141_77_76

64. Phosphatidylglycerol synthase (n-C18:0), EC 2.7.8.5
   CDP-1,2-dioctadecanoylglycerol + Glycerol 3-phosphate -> CMP + H+ + Phosphatidylglycerophosphate (dioctadecanoyl, n-C18:0)  (cytosol)
   Genes: k141_208_297

65. Phosphatidylglycerol phosphate phosphatase (n-C18:0), EC 3.1.3.27
   H2O + Phosphatidylglycerophosphate (dioctadecanoyl, n-C18:0) -> Phosphatidylglycerol (dioctadecanoyl, n-C18:0) + Phosphate  (cytosol)
   Genes: k141_196_121 or k141_77_76

66. Phosphatidylglycerol synthase (n-C18:1), EC 2.7.8.5
   CDP-1,2-dioctadec-11-enoylglycerol + Glycerol 3-phosphate -> CMP + H+ + Phosphatidylglycerophosphate (dioctadec-11-enoyl, n-C18:1)  (cytosol)
   Genes: k141_208_297

67. Phosphatidylglycerol phosphate phosphatase (n-C18:1), EC 3.1.3.27
   H2O + Phosphatidylglycerophosphate (dioctadec-11-enoyl, n-C18:1) -> Phosphatidylglycerol (dioctadec-11-enoyl, n-C18:1) + Phosphate  (cytosol)
   Genes: k141_196_121 or k141_77_76

68. Glycerophosphodiester phosphodiesterase (Glycerophosphocholine), EC 3.1.4.2, 3.1.4.46
   Sn-Glycero-3-phosphocholine + H2O -> Choline + Glycerol 3-phosphate + H+  (periplasm)
   Genes: k141_144_10

69. Glycerophosphodiester phosphodiesterase (Glycerophosphoserine), EC 3.1.4.46
   Glycerophosphoserine + H2O -> Glycerol 3-phosphate + H+ + L-Serine  (cytosol)
   Genes: k141_144_10 or k141_46_105

70. Glycerophosphodiester phosphodiesterase (Glycerophosphoserine), EC 3.1.4.46
   Glycerophosphoserine + H2O -> Glycerol 3-phosphate + H+ + L-Serine  (periplasm)
   Genes: k141_144_10

71. Glycerophosphodiester phosphodiesterase (Glycerophosphoinositol), EC 3.1.4.44
   Sn-Glycero-3-phospho-1-inositol + H2O -> Glycerol 3-phosphate + H+ + Myo-Inositol  (cytosol)
   Genes: k141_144_10 or k141_46_105

72. Glycerophosphodiester phosphodiesterase (Glycerophosphoinositol), EC 3.1.4.44
   Sn-Glycero-3-phospho-1-inositol + H2O -> Glycerol 3-phosphate + H+ + Myo-Inositol  (periplasm)
   Genes: k141_144_10

73. Lysophospholipase L2 (2-acylglycerophosphotidate, n-C12:0), EC 3.1.1.5
   2-dodecanoyl-sn-glycerol 3-phosphate + H2O -> Dodecanoate (n-C12:0) + Glycerol 3-phosphate + 2 H+  (cytosol)
   Genes: k141_123_24

74. Lysophospholipase L2 (2-acylglycerophosphotidate, n-C14:1), EC 3.1.1.5
   2-tetradec-7-enoyl-sn-glycerol 3-phosphate + H2O -> Glycerol 3-phosphate + 2 H+ + Tetradecenoate (n-C14:1)  (cytosol)
   Genes: k141_123_24

75. Lysophospholipase L2 (2-acylglycerophosphotidate, n-C16:1)
   2-hexadec-9-enoyl-sn-glycerol 3-phosphate + H2O -> Glycerol 3-phosphate + 2 H+ + Hexadecenoate (n-C16:1)  (cytosol)
   Genes: k141_123_24

76. Lysophospholipase L2 (2-acylglycerophosphoethanolamine, n-C12:0)
   2-Acyl-sn-glycero-3-phosphoethanolamine (n-C12:0) + H2O -> Dodecanoate (n-C12:0) + Sn-Glycero-3-phosphoethanolamine + H+  (cytosol)
   Genes: k141_123_24

77. Glycerophosphodiester phosphodiesterase (Glycerophosphoethanolamine), EC 3.1.4.2, 3.1.4.46
   Sn-Glycero-3-phosphoethanolamine + H2O -> Ethanolamine + Glycerol 3-phosphate + H+  (cytosol)
   Genes: k141_144_10 or k141_46_105

78. Lysophospholipase L2 (2-acylglycerophosphoethanolamine, n-C14:1)
   2-Acyl-sn-glycero-3-phosphoethanolamine (n-C14:1) + H2O -> Sn-Glycero-3-phosphoethanolamine + H+ + Tetradecenoate (n-C14:1)  (cytosol)
   Genes: k141_123_24

79. Lysophospholipase L2 (2-acylglycerophosphoethanolamine, n-C16:1)
   2-Acyl-sn-glycero-3-phosphoethanolamine (n-C16:1) + H2O -> Sn-Glycero-3-phosphoethanolamine + H+ + Hexadecenoate (n-C16:1)  (cytosol)
   Genes: k141_123_24

80. Lysophospholipase L2 (2-acylglycerophosphoglycerol, n-C12:0)
   2-Acyl-sn-glycero-3-phosphoglycerol (n-C12:0) + H2O -> Dodecanoate (n-C12:0) + Glycerophosphoglycerol + H+  (cytosol)
   Genes: k141_123_24

81. Glycerophosphodiester phosphodiesterase (Glycerophosphoglycerol), EC 3.1.4.46
   Glycerophosphoglycerol + H2O -> Glycerol 3-phosphate + Glycerol + H+  (cytosol)
   Genes: k141_144_10 or k141_46_105

82. Lysophospholipase L2 (2-acylglycerophosphoglycerol, n-C14:1)
   2-Acyl-sn-glycero-3-phosphoglycerol (n-C14:1) + H2O -> Glycerophosphoglycerol + H+ + Tetradecenoate (n-C14:1)  (cytosol)
   Genes: k141_123_24

83. Lysophospholipase L2 (2-acylglycerophosphoglycerol, n-C16:1)
   2-Acyl-sn-glycero-3-phosphoglycerol (n-C16:1) + H2O -> Glycerophosphoglycerol + H+ + Hexadecenoate (n-C16:1)  (cytosol)
   Genes: k141_123_24

84. Phosphatidylglycerol phosphate phosphatase (periplasm, n-C14:0), EC 3.1.3.27
   H2O + Phosphatidylglycerophosphate (didodecanoyl, n-C12:0) -> Phosphatidylglycerol (didodecanoyl, n-C12:0) + Phosphate  (periplasm)
   Genes: k141_196_121 or k141_77_76

85. Cardiolipin synthase (periplasmic, n-C12:0)
   2 Phosphatidylglycerol (didodecanoyl, n-C12:0) <-> Cardiolipin (tetradodecanoyl, n-C12:0) + Glycerol  (periplasm)
   Genes: k141_191_39 or k141_19_10 or k141_65_17

86. Cardiolipin hydrolase (periplasm, n-C12:0)
   Cardiolipin (tetradodecanoyl, n-C12:0) + H2O -> H+ + 1,2-didodecanoyl-sn-glycerol 3-phosphate + Phosphatidylglycerol (didodecanoyl, n-C12:0)  (periplasm)

87. Phospholipase A1 (phosphatidate, n-C12:0) (periplasm), EC 3.1.1.32
   H2O + 1,2-didodecanoyl-sn-glycerol 3-phosphate -> 2-dodecanoyl-sn-glycerol 3-phosphate + Dodecanoate (n-C12:0)  (periplasm)
   Genes: k141_123_28

88. Phospholipase A2 (phosphatidate, n-C12:0) (periplasm), EC 3.1.1.4
   H2O + 1,2-didodecanoyl-sn-glycerol 3-phosphate -> 1-dodecanoyl-sn-glycerol 3-phosphate + Dodecanoate (n-C12:0) + H+  (periplasm)
   Genes: k141_123_28

89. Lysophospholipase L1 (2-acylglycerophosphotidate, n-C12:0) (periplasm), EC 3.1.1.5
   1-dodecanoyl-sn-glycerol 3-phosphate + H2O -> Dodecanoate (n-C12:0) + Glycerol 3-phosphate + H+  (periplasm)
   Genes: k141_210_12

90. Phospholipase A1 (phosphatidylglycerol, n-C12:0) (periplasm)
   H2O + Phosphatidylglycerol (didodecanoyl, n-C12:0) -> 2-Acyl-sn-glycero-3-phosphoglycerol (n-C12:0) + Dodecanoate (n-C12:0) + H+  (periplasm)
   Genes: k141_123_28

91. Phospholipase A2 (phosphatidylglycerol, n-C12:0) (periplasm)
   H2O + Phosphatidylglycerol (didodecanoyl, n-C12:0) -> 1-Acyl-sn-glycero-3-phosphoglycerol (n-C12:0) + Dodecanoate (n-C12:0) + H+  (periplasm)
   Genes: k141_123_28

92. Lysophospholipase L1 (2-acylglycerophosphoglycerol, n-C12:0) (periplasm)
   1-Acyl-sn-glycero-3-phosphoglycerol (n-C12:0) + H2O -> Dodecanoate (n-C12:0) + Glycerophosphoglycerol + H+  (periplasm)
   Genes: k141_210_12

93. Glycerophosphodiester phosphodiesterase (Glycerophosphoglycerol), EC 3.1.4.46
   Glycerophosphoglycerol + H2O -> Glycerol 3-phosphate + Glycerol + H+  (periplasm)
   Genes: k141_144_10

94. Cardiolipin synthase (periplasmic, n-C14:0)
   2 Phosphatidylglycerol (ditetradecanoyl, n-C14:0) <-> Cardiolipin (tetratetradecanoyl, n-C14:0) + Glycerol  (periplasm)
   Genes: k141_191_39 or k141_19_10 or k141_65_17

95. Cardiolipin hydrolase (periplasm, n-C14:0)
   Cardiolipin (tetratetradecanoyl, n-C14:0) + H2O -> H+ + 1,2-ditetradecanoyl-sn-glycerol 3-phosphate + Phosphatidylglycerol (ditetradecanoyl, n-C14:0)  (periplasm)

96. Phosphatidate phosphatase (periplasmic, n-C14:0)
   H2O + 1,2-ditetradecanoyl-sn-glycerol 3-phosphate -> 1,2-Diacyl-sn-glycerol (ditetradecanoyl, n-C14:0) + Phosphate  (periplasm)
   Genes: k141_196_121

97. Phospholipase A1 (phosphatidylglycerol, n-C14:0) (periplasm)
   H2O + Phosphatidylglycerol (ditetradecanoyl, n-C14:0) -> 2-Acyl-sn-glycero-3-phosphoglycerol (n-C14:0) + H+ + Tetradecanoate (n-C14:0)  (periplasm)
   Genes: k141_123_28

98. Cardiolipin synthase (periplasmic, n-C14:1)
   2 Phosphatidylglycerol (ditetradec-7-enoyl, n-C14:1) <-> Cardiolipin (tetratetradec-7-enoyl, n-C14:1) + Glycerol  (periplasm)
   Genes: k141_191_39 or k141_19_10 or k141_65_17

99. Cardiolipin hydrolase (periplasm, n-C14:1)
   Cardiolipin (tetratetradec-7-enoyl, n-C14:1) + H2O -> H+ + 1,2-ditetradec-7-enoyl-sn-glycerol 3-phosphate + Phosphatidylglycerol (ditetradec-7-enoyl, n-C14:1)  (periplasm)

100. Phospholipase A1 (phosphatidate, n-C14:1) (periplasm), EC 3.1.1.32
   H2O + 1,2-ditetradec-7-enoyl-sn-glycerol 3-phosphate -> 2-tetradec-7-enoyl-sn-glycerol 3-phosphate + Tetradecenoate (n-C14:1)  (periplasm)
   Genes: k141_123_28

101. Phospholipase A2 (phosphatidate, n-C14:1) (periplasm), EC 3.1.1.4
   H2O + 1,2-ditetradec-7-enoyl-sn-glycerol 3-phosphate -> 1-tetradec-7-enoyl-sn-glycerol 3-phosphate + H+ + Tetradecenoate (n-C14:1)  (periplasm)
   Genes: k141_123_28

102. Lysophospholipase L1 (2-acylglycerophosphotidate, n-C14:1) (periplasm), EC 3.1.1.5
   1-tetradec-7-enoyl-sn-glycerol 3-phosphate + H2O -> Glycerol 3-phosphate + H+ + Tetradecenoate (n-C14:1)  (periplasm)
   Genes: k141_210_12

103. Phospholipase A1 (phosphatidylglycerol, n-C14:1) (periplasm)
   H2O + Phosphatidylglycerol (ditetradec-7-enoyl, n-C14:1) -> 2-Acyl-sn-glycero-3-phosphoglycerol (n-C14:1) + H+ + Tetradecenoate (n-C14:1)  (periplasm)
   Genes: k141_123_28

104. Phospholipase A2 (phosphatidylglycerol, n-C14:1) (periplasm)
   H2O + Phosphatidylglycerol (ditetradec-7-enoyl, n-C14:1) -> 1-Acyl-sn-glycero-3-phosphoglycerol (n-C14:1) + H+ + Tetradecenoate (n-C14:1)  (periplasm)
   Genes: k141_123_28

105. Lysophospholipase L1 (2-acylglycerophosphoglycerol, n-C14:1) (periplasm)
   1-Acyl-sn-glycero-3-phosphoglycerol (n-C14:1) + H2O -> Glycerophosphoglycerol + H+ + Tetradecenoate (n-C14:1)  (periplasm)
   Genes: k141_210_12

106. Cardiolipin synthase (periplasmic, n-C16:0)
   2 Phosphatidylglycerol (dihexadecanoyl, n-C16:0) <-> Cardiolipin (tetrahexadecanoyl, n-C16:0) + Glycerol  (periplasm)
   Genes: k141_191_39 or k141_19_10 or k141_65_17

107. Cardiolipin hydrolase (periplasm, n-C16:0)
   Cardiolipin (tetrahexadecanoyl, n-C16:0) + H2O -> H+ + 1,2-dihexadecanoyl-sn-glycerol 3-phosphate + Phosphatidylglycerol (dihexadecanoyl, n-C16:0)  (periplasm)

108. Phosphatidate phosphatase (periplasmic, n-C16:0), EC 3.1.3.4
   H2O + 1,2-dihexadecanoyl-sn-glycerol 3-phosphate -> 1,2-Diacyl-sn-glycerol (dihexadecanoyl, n-C16:0) + Phosphate  (periplasm)
   Genes: k141_196_121

109. Phospholipase A1 (phosphatidylglycerol, n-C16:0) (periplasm)
   H2O + Phosphatidylglycerol (dihexadecanoyl, n-C16:0) -> 2-Acyl-sn-glycero-3-phosphoglycerol (n-C16:0) + H+ + Hexadecanoate (n-C16:0)  (periplasm)
   Genes: k141_123_28

110. Cardiolipin synthase (periplasmic, n-C16:1)
   2 Phosphatidylglycerol (dihexadec-9-enoyl, n-C16:1) <-> Cardiolipin (tetrahexadec-9-enoyl, n-C16:1) + Glycerol  (periplasm)
   Genes: k141_191_39 or k141_19_10 or k141_65_17

111. Cardiolipin hydrolase (periplasm, n-C16:1)
   Cardiolipin (tetrahexadec-9-enoyl, n-C16:1) + H2O -> H+ + 1,2-dihexadec-9-enoyl-sn-glycerol 3-phosphate + Phosphatidylglycerol (dihexadec-9-enoyl, n-C16:1)  (periplasm)

112. Phospholipase A1 (phosphatidate, n-C16:1) (periplasm)
   H2O + 1,2-dihexadec-9-enoyl-sn-glycerol 3-phosphate -> 2-hexadec-9-enoyl-sn-glycerol 3-phosphate + Hexadecenoate (n-C16:1)  (periplasm)
   Genes: k141_123_28

113. Phospholipase A2 (phosphatidate, n-C16:1) (periplasm)
   H2O + 1,2-dihexadec-9-enoyl-sn-glycerol 3-phosphate -> 1-hexadec-9-enoyl-sn-glycerol 3-phosphate + H+ + Hexadecenoate (n-C16:1)  (periplasm)
   Genes: k141_123_28

114. Lysophospholipase L1 (2-acylglycerophosphotidate, n-C16:1) (periplasm)
   1-hexadec-9-enoyl-sn-glycerol 3-phosphate + H2O -> Glycerol 3-phosphate + H+ + Hexadecenoate (n-C16:1)  (periplasm)
   Genes: k141_210_12

115. Phospholipase A1 (phosphatidylglycerol, n-C16:1) (periplasm)
   H2O + Phosphatidylglycerol (dihexadec-9-enoyl, n-C16:1) -> 2-Acyl-sn-glycero-3-phosphoglycerol (n-C16:1) + H+ + Hexadecenoate (n-C16:1)  (periplasm)
   Genes: k141_123_28

116. Phospholipase A2 (phosphatidylglycerol, n-C16:1) (periplasm)
   H2O + Phosphatidylglycerol (dihexadec-9-enoyl, n-C16:1) -> 1-Acyl-sn-glycero-3-phosphoglycerol (n-C16:1) + H+ + Hexadecenoate (n-C16:1)  (periplasm)
   Genes: k141_123_28

117. Lysophospholipase L1 (2-acylglycerophosphoglycerol, n-C16:1) (periplasm)
   1-Acyl-sn-glycero-3-phosphoglycerol (n-C16:1) + H2O -> Glycerophosphoglycerol + H+ + Hexadecenoate (n-C16:1)  (periplasm)
   Genes: k141_210_12

118. Cardiolipin synthase (periplasmic, n-C18:0)
   2 Phosphatidylglycerol (dioctadecanoyl, n-C18:0) <-> Cardiolipin (tetraoctadecanoyl, n-C18:0) + Glycerol  (periplasm)
   Genes: k141_191_39 or k141_19_10 or k141_65_17

119. Cardiolipin hydrolase (periplasm, n-C18:0)
   Cardiolipin (tetraoctadecanoyl, n-C18:0) + H2O -> H+ + 1,2-dioctadecanoyl-sn-glycerol 3-phosphate + Phosphatidylglycerol (dioctadecanoyl, n-C18:0)  (periplasm)

120. Phosphatidate phosphatase (periplasmic, n-C18:0)
   H2O + 1,2-dioctadecanoyl-sn-glycerol 3-phosphate -> 1,2-Diacyl-sn-glycerol (dioctadecanoyl, n-C18:0) + Phosphate  (periplasm)
   Genes: k141_196_121

121. Phospholipase A1 (phosphatidylglycerol, n-C18:0) (periplasm)
   H2O + Phosphatidylglycerol (dioctadecanoyl, n-C18:0) -> 2-Acyl-sn-glycero-3-phosphoglycerol (n-C18:0) + H+ + Octadecanoate (n-C18:0)  (periplasm)
   Genes: k141_123_28

122. Cardiolipin synthase (periplasmic, n-C18:1)
   2 Phosphatidylglycerol (dioctadec-11-enoyl, n-C18:1) <-> Cardiolipin (tetraoctadec-11-enoyl, n-C18:1) + Glycerol  (periplasm)
   Genes: k141_191_39 or k141_19_10 or k141_65_17

123. Cardiolipin hydrolase (periplasm, n-C18:1)
   Cardiolipin (tetraoctadec-11-enoyl, n-C18:1) + H2O -> H+ + 1,2-dioctadec-11-enoyl-sn-glycerol 3-phosphate + Phosphatidylglycerol (dioctadec-11-enoyl, n-C18:1)  (periplasm)

124. Phosphatidate phosphatase (periplasmic, n-C18:1)
   H2O + 1,2-dioctadec-11-enoyl-sn-glycerol 3-phosphate -> 1,2-Diacyl-sn-glycerol (dioctadec-11-enoyl, n-C18:1) + Phosphate  (periplasm)
   Genes: k141_196_121

125. Phospholipase A1 (phosphatidylglycerol, n-C18:1) (periplasm)
   H2O + Phosphatidylglycerol (dioctadec-11-enoyl, n-C18:1) -> 2-Acyl-sn-glycero-3-phosphoglycerol (n-C18:1) + H+ + Octadecenoate (n-C18:1)  (periplasm)
   Genes: k141_123_28

126. Phosphatidylglycerol phosphate phosphatase (periplasm, n-C14:0)
   H2O + Phosphatidylglycerophosphate (ditetradecanoyl, n-C14:0) -> Phosphatidylglycerol (ditetradecanoyl, n-C14:0) + Phosphate  (periplasm)
   Genes: k141_196_121 or k141_77_76

127. Phosphatidylglycerol phosphate phosphatase (periplasm, n-C14:1)
   H2O + Phosphatidylglycerophosphate (ditetradec-7-enoyl, n-C14:1) -> Phosphatidylglycerol (ditetradec-7-enoyl, n-C14:1) + Phosphate  (periplasm)
   Genes: k141_196_121 or k141_77_76

128. Phosphatidylglycerol phosphate phosphatase (periplasm, n-C16:0), EC 3.1.3.27
   H2O + Phosphatidylglycerophosphate (dihexadecanoyl, n-C16:0) -> Phosphatidylglycerol (dihexadecanoyl, n-C16:0) + Phosphate  (periplasm)
   Genes: k141_196_121 or k141_77_76

129. Phosphatidylglycerol phosphate phosphatase (periplasm, n-C16:1), EC 3.1.3.27
   H2O + Phosphatidylglycerophosphate (dihexadec-9-enoyl, n-C16:1) -> Phosphatidylglycerol (dihexadec-9-enoyl, n-C16:1) + Phosphate  (periplasm)
   Genes: k141_196_121 or k141_77_76

130. Phosphatidylglycerol phosphate phosphatase (periplasm, n-C18:0), EC 3.1.3.27
   H2O + Phosphatidylglycerophosphate (dioctadecanoyl, n-C18:0) -> Phosphatidylglycerol (dioctadecanoyl, n-C18:0) + Phosphate  (periplasm)
   Genes: k141_196_121 or k141_77_76

131. Phosphatidylglycerol phosphate phosphatase (periplasm, n-C18:1), EC 3.1.3.27
   H2O + Phosphatidylglycerophosphate (dioctadec-11-enoyl, n-C18:1) -> Phosphatidylglycerol (dioctadec-11-enoyl, n-C18:1) + Phosphate  (periplasm)
   Genes: k141_196_121 or k141_77_76

132. Phospholipase A1 (phosphatidylethanolamine, n-C12:0) (periplasm)
   H2O + Phosphatidylethanolamine (didodecanoyl, n-C12:0) -> 2-Acyl-sn-glycero-3-phosphoethanolamine (n-C12:0) + Dodecanoate (n-C12:0) + H+  (periplasm)
   Genes: k141_123_28

133. Phospholipase A1 (phosphatidylethanolamine, n-C14:0) (periplasm)
   H2O + Phosphatidylethanolamine (ditetradecanoyl, n-C14:0) -> 2-Acyl-sn-glycero-3-phosphoethanolamine (n-C14:0) + H+ + Tetradecanoate (n-C14:0)  (periplasm)
   Genes: k141_123_28

134. Phospholipase A1 (phosphatidylethanolamine, n-C14:1) (periplasm)
   H2O + Phosphatidylethanolamine (ditetradec-7-enoyl, n-C14:1) -> 2-Acyl-sn-glycero-3-phosphoethanolamine (n-C14:1) + H+ + Tetradecenoate (n-C14:1)  (periplasm)
   Genes: k141_123_28

135. Phospholipase A1 (phosphatidylethanolamine, n-C16:0) (periplasm), EC 3.1.1.32
   H2O + Phosphatidylethanolamine (dihexadecanoyl, n-C16:0) -> 2-Acyl-sn-glycero-3-phosphoethanolamine (n-C16:0) + H+ + Hexadecanoate (n-C16:0)  (periplasm)
   Genes: k141_123_28

136. Phospholipase A1 (phosphatidylethanolamine, n-C16:1) (periplasm)
   H2O + Phosphatidylethanolamine (dihexadec-9enoyl, n-C16:1) -> 2-Acyl-sn-glycero-3-phosphoethanolamine (n-C16:1) + H+ + Hexadecenoate (n-C16:1)  (periplasm)
   Genes: k141_123_28

137. Phospholipase A1 (phosphatidylethanolamine, n-C18:0) (periplasm), EC 3.1.1.32
   H2O + Phosphatidylethanolamine (dioctadecanoyl, n-C18:0) -> 2-Acyl-sn-glycero-3-phosphoethanolamine (n-C18:0) + H+ + Octadecanoate (n-C18:0)  (periplasm)
   Genes: k141_123_28

138. Phospholipase A1 (phosphatidylethanolamine, n-C18:1) (periplasm)
   H2O + Phosphatidylethanolamine (dioctadec-11-enoyl, n-C18:1) -> 2-Acyl-sn-glycero-3-phosphoethanolamine (n-C18:1) + H+ + Octadecenoate (n-C18:1)  (periplasm)
   Genes: k141_123_28

139. Phospholipase A2 (phosphatidylethanolamine, n-C12:0) (periplasm)
   H2O + Phosphatidylethanolamine (didodecanoyl, n-C12:0) -> 1-Acyl-sn-glycero-3-phosphoethanolamine (n-C12:0) + Dodecanoate (n-C12:0) + H+  (periplasm)
   Genes: k141_123_28

140. Lysophospholipase L1 (2-acylglycerophosphoethanolamine, n-C12:0) (periplasm)
   1-Acyl-sn-glycero-3-phosphoethanolamine (n-C12:0) + H2O -> Dodecanoate (n-C12:0) + Sn-Glycero-3-phosphoethanolamine + H+  (periplasm)
   Genes: k141_210_12

141. Glycerophosphodiester phosphodiesterase (Glycerophosphoethanolamine), EC 3.1.4.2, 3.1.4.46
   Sn-Glycero-3-phosphoethanolamine + H2O -> Ethanolamine + Glycerol 3-phosphate + H+  (periplasm)
   Genes: k141_144_10

142. Phospholipase A2 (phosphatidylethanolamine, n-C14:1) (periplasm)
   H2O + Phosphatidylethanolamine (ditetradec-7-enoyl, n-C14:1) -> 1-Acyl-sn-glycero-3-phosphoethanolamine (n-C14:1) + H+ + Tetradecenoate (n-C14:1)  (periplasm)
   Genes: k141_123_28

143. Lysophospholipase L1 (2-acylglycerophosphoethanolamine, n-C14:1) (periplasm)
   1-Acyl-sn-glycero-3-phosphoethanolamine (n-C14:1) + H2O -> Sn-Glycero-3-phosphoethanolamine + H+ + Tetradecenoate (n-C14:1)  (periplasm)
   Genes: k141_210_12

144. Phospholipase A2 (phosphatidylethanolamine, n-C16:1) (periplasm)
   H2O + Phosphatidylethanolamine (dihexadec-9enoyl, n-C16:1) -> 1-Acyl-sn-glycero-3-phosphoethanolamine (n-C16:1) + H+ + Hexadecenoate (n-C16:1)  (periplasm)
   Genes: k141_123_28

145. Lysophospholipase L1 (2-acylglycerophosphoethanolamine, n-C16:1) (periplasm)
   1-Acyl-sn-glycero-3-phosphoethanolamine (n-C16:1) + H2O -> Sn-Glycero-3-phosphoethanolamine + H+ + Hexadecenoate (n-C16:1)  (periplasm)
   Genes: k141_210_12

146. CDP-Diacylglycerol pyrophostatase (n-C14:0), EC 3.6.1.26
   CDP-1,2-ditetradecanoylglycerol + H2O -> CMP + 2 H+ + 1,2-ditetradecanoyl-sn-glycerol 3-phosphate  (cytosol)
   Genes: k141_71_85

147. CDP-diacylglycerol synthetase (n-C14:0), EC 2.7.7.41
   CTP + H+ + 1,2-ditetradecanoyl-sn-glycerol 3-phosphate -> CDP-1,2-ditetradecanoylglycerol + Diphosphate  (cytosol)
   Genes: k141_196_50 or k141_78_27

148. Phosphatidate phosphatase (n-C14:0)
   H2O + 1,2-ditetradecanoyl-sn-glycerol 3-phosphate -> 1,2-Diacyl-sn-glycerol (ditetradecanoyl, n-C14:0) + Phosphate  (cytosol)
   Genes: k141_196_121

149. Diacylglycerol kinase (n-C14:0)
   1,2-Diacyl-sn-glycerol (ditetradecanoyl, n-C14:0) + ATP -> ADP + H+ + 1,2-ditetradecanoyl-sn-glycerol 3-phosphate  (cytosol)
   Genes: k141_181_37

150. CDP-Diacylglycerol pyrophostatase (n-C16:0), EC 3.6.1.26
   CDP-1,2-dihexadecanoylglycerol + H2O -> CMP + 2 H+ + 1,2-dihexadecanoyl-sn-glycerol 3-phosphate  (cytosol)
   Genes: k141_71_85

151. CDP-diacylglycerol synthetase (n-C16:0), EC 2.7.7.41
   CTP + H+ + 1,2-dihexadecanoyl-sn-glycerol 3-phosphate -> CDP-1,2-dihexadecanoylglycerol + Diphosphate  (cytosol)
   Genes: k141_196_50 or k141_78_27

152. Phosphatidate phosphatase (n-C16:0), EC 3.1.3.4
   H2O + 1,2-dihexadecanoyl-sn-glycerol 3-phosphate -> 1,2-Diacyl-sn-glycerol (dihexadecanoyl, n-C16:0) + Phosphate  (cytosol)
   Genes: k141_196_121

153. Diacylglycerol kinase (n-C16:0), EC 2.7.1.107
   1,2-Diacyl-sn-glycerol (dihexadecanoyl, n-C16:0) + ATP -> ADP + H+ + 1,2-dihexadecanoyl-sn-glycerol 3-phosphate  (cytosol)
   Genes: k141_144_164 or k141_181_37

154. CDP-Diacylglycerol pyrophostatase (n-C18:0), EC 3.6.1.26
   CDP-1,2-dioctadecanoylglycerol + H2O -> CMP + 2 H+ + 1,2-dioctadecanoyl-sn-glycerol 3-phosphate  (cytosol)
   Genes: k141_71_85

155. CDP-diacylglycerol synthetase (n-C18:0), EC 2.7.7.41
   CTP + H+ + 1,2-dioctadecanoyl-sn-glycerol 3-phosphate -> CDP-1,2-dioctadecanoylglycerol + Diphosphate  (cytosol)
   Genes: k141_196_50 or k141_78_27

156. Phosphatidate phosphatase (n-C18:0)
   H2O + 1,2-dioctadecanoyl-sn-glycerol 3-phosphate -> 1,2-Diacyl-sn-glycerol (dioctadecanoyl, n-C18:0) + Phosphate  (cytosol)
   Genes: k141_196_121

157. Diacylglycerol kinase (n-C18:0)
   1,2-Diacyl-sn-glycerol (dioctadecanoyl, n-C18:0) + ATP -> ADP + H+ + 1,2-dioctadecanoyl-sn-glycerol 3-phosphate  (cytosol)
   Genes: k141_181_37

158. CDP-Diacylglycerol pyrophostatase (n-C18:1), EC 3.6.1.26
   CDP-1,2-dioctadec-11-enoylglycerol + H2O -> CMP + 2 H+ + 1,2-dioctadec-11-enoyl-sn-glycerol 3-phosphate  (cytosol)
   Genes: k141_71_85

159. CDP-diacylglycerol synthetase (n-C18:1), EC 2.7.7.41
   CTP + H+ + 1,2-dioctadec-11-enoyl-sn-glycerol 3-phosphate -> CDP-1,2-dioctadec-11-enoylglycerol + Diphosphate  (cytosol)
   Genes: k141_196_50 or k141_78_27

160. Phosphatidate phosphatase (n-C18:1)
   H2O + 1,2-dioctadec-11-enoyl-sn-glycerol 3-phosphate -> 1,2-Diacyl-sn-glycerol (dioctadec-11-enoyl, n-C18:1) + Phosphate  (cytosol)
   Genes: k141_196_121

161. Diacylglycerol kinase (n-C18:1)
   1,2-Diacyl-sn-glycerol (dioctadec-11-enoyl, n-C18:1) + ATP -> ADP + H+ + 1,2-dioctadec-11-enoyl-sn-glycerol 3-phosphate  (cytosol)
   Genes: k141_181_37

Genes: k141_114_165, k141_114_164, k141_164_6, k141_164_2, k141_137_12, k141_71_116, k141_137_49, k141_191_99, k141_71_85, k141_191_39, k141_19_10, k141_65_17, k141_181_37, k141_144_164, k141_196_50, k141_78_27, k141_181_36, k141_120_46, k141_46_131, k141_144_10, k141_46_105, k141_210_12, k141_123_24, k141_196_121, k141_77_76, k141_208_297, k141_123_28, k141_181_151, k141_22_3

Subsystem: Glycerophospholipid metabolism